One subsystem of modelBMS (matthiaskoenig/cyfluxviz-toolbox), a genome-scale metabolic model of Escherichia coli str. K-12 substr. MG1655: 6 reactions and 8 genes.

- H2O + NAD+ + Glycolaldehyde → 2 H+ + NADH + Glycolate in the cytoplasm. Glycolaldehyde dehydrogenase (EC 1.2.1.21), encoded by aldA.
- H2O + 10-Formyltetrahydrofolate → H+ + 5,6,7,8-Tetrahydrofolate + Formate in the cytoplasm. formyltetrahydrofolate deformylase (EC 3.5.1.10), encoded by purU.
- NAD+ + 5,6,7,8-Tetrahydrofolate + Glycine → NADH + CO2 + Ammonium + 5,10-Methylenetetrahydrofolate in the cytoplasm. Glycine Cleavage System (EC 1.4.4.2, 1.8.1.4, 2.1.2.10), encoded by (lpd) and (gcvP) and (gcvT) and (gcvH).
- NADP+ + 5,10-Methylenetetrahydrofolate ⇌ NADPH + 5,10-Methenyltetrahydrofolate in the cytoplasm. methylenetetrahydrofolate dehydrogenase (NADP) (EC 1.5.1.5), encoded by folD.
- H2O + 5,10-Methenyltetrahydrofolate ⇌ H+ + 10-Formyltetrahydrofolate in the cytoplasm. methenyltetrahydrofolate cyclohydrolase (EC 1.5.1.15, 3.5.4.9), encoded by folD.
- 2 H+ + NADH + 5,10-Methylenetetrahydrofolate → NAD+ + 5-Methyltetrahydrofolate in the cytoplasm. 5,10-methylenetetrahydrofolate reductase (NADH) (EC 1.5.1.20), encoded by metF.

Subsystem: Folate Metabolism